Pentose and glucuronate interconversions in Myroides odoratimimus CCUG 12700
Subsystem of AGORA2 Myroides odoratimimus CCUG 12700, a genome-scale metabolic model of Myroides odoratimimus CCUG 12700, version 2.01. It holds 3 reactions and 3 genes.
Reactions are grouped by the subsystem they have in other AGORA2 strains.

1. arabinose-5-phosphate isomerase, EC 5.3.1.13
   D-ribulose 5-phosphate(2-) <-> D-Arabinose 5-phosphate  (cytoplasm)
   Genes: HMPREF9713_RS17380

2. L-arabinitol:NADP oxidoreductase, EC 1.1.1.21
   L-arabinitol + NADP+ <-> L-arabinose + H+ + NADPH  (cytoplasm)
   Genes: HMPREF9713_RS04780

3. UDPglucoseNAD+ oxidoreductase, EC 1.1.1.22
   H2O + 2 NAD+ + UDPglucose <-> 3 H+ + 2 NADH + UDP-D-glucuronate  (cytoplasm)
   Genes: HMPREF9713_RS03150

Genes: HMPREF9713_RS17380, HMPREF9713_RS04780, HMPREF9713_RS03150